modelPP_hLF (edkerk/pcSecYeastSpecies): Transport (part 4 of 32)
Organism: Komagataella phaffii GS115
6212 reactions and 186 genes.
The model file names no subsystems; reactions are grouped by the subsystem or pathway that their identifiers have in BiGG, VMH, KEGG or MetaCyc, so a group may be only a fragment of its pathway.

reaction | equation | compartment | EC | gene rule | PMID
FA260COAabcp_no_2_fwd_complex_formation | PAS_chr2-2_0272_folding [peroxisome] -> FA260COAabcp_no_2_fwd_complex [cytoplasm] | several | - | - | -
ODCALOR_no_1_fwd_complex_formation | PAS_chr1-4_0064_folding [endoplasmic reticulum] -> ODCALOR_no_1_fwd_complex [cytoplasm] | several | - | - | -
ODCALOR_no_1_rvs_complex_formation | PAS_chr1-4_0064_folding [endoplasmic reticulum] -> ODCALOR_no_1_rvs_complex [cytoplasm] | several | - | - | -
P5CDm_no_1_fwd_complex_formation | PAS_chr2-2_0496_folding [mitochondrion] -> P5CDm_no_1_fwd_complex [cytoplasm] | several | - | - | -
PROtm_no_1_fwd_complex_formation | PAS_chr3_0434_folding [mitochondrion] -> PROtm_no_1_fwd_complex [cytoplasm] | several | - | - | -
PROtm_no_1_rvs_complex_formation | PAS_chr3_0434_folding [mitochondrion] -> PROtm_no_1_rvs_complex [cytoplasm] | several | - | - | -
RNA_no_2_fwd_complex_formation | PAS_chr1-4_0359_folding [nucleus] -> RNA_no_2_fwd_complex [cytoplasm] | several | - | - | -
RNA_no_4_fwd_complex_formation | PAS_chr2-2_0434_folding [nucleus] -> RNA_no_4_fwd_complex [cytoplasm] | several | - | - | -
RNA_no_6_fwd_complex_formation | PAS_chr2-2_0104_folding [nucleus] -> RNA_no_6_fwd_complex [cytoplasm] | several | - | - | -
RNA_no_7_fwd_complex_formation | PAS_chr3_0157_folding [nucleus] -> RNA_no_7_fwd_complex [cytoplasm] | several | - | - | -
RNA_no_8_fwd_complex_formation | PAS_chr3_0244_folding [nucleus] -> RNA_no_8_fwd_complex [cytoplasm] | several | - | - | -
RNA_no_9_fwd_complex_formation | PAS_chr3_0244_folding [nucleus] -> RNA_no_9_fwd_complex [cytoplasm] | several | - | - | -
RNA_no_10_fwd_complex_formation | PAS_chr3_0707_folding [nucleus] -> RNA_no_10_fwd_complex [cytoplasm] | several | - | - | -
RNA_no_12_fwd_complex_formation | PAS_chr4_0906_folding [nucleus] -> RNA_no_12_fwd_complex [cytoplasm] | several | - | - | -
DNA_no_2_fwd_complex_formation | PAS_chr2-1_0395_folding [nucleus] -> DNA_no_2_fwd_complex [cytoplasm] | several | - | - | -
DNA_no_3_fwd_complex_formation | PAS_chr2-1_0500_folding [nucleus] -> DNA_no_3_fwd_complex [cytoplasm] | several | - | - | -
DNA_no_4_fwd_complex_formation | PAS_chr4_0323_folding [nucleus] -> DNA_no_4_fwd_complex [cytoplasm] | several | - | - | -
PItv_no_1_fwd_complex_formation | PAS_chr3_0495_folding [vacuolar membrane] -> PItv_no_1_fwd_complex [cytoplasm] | several | - | - | -
PItv_no_1_rvs_complex_formation | PAS_chr3_0495_folding [vacuolar membrane] -> PItv_no_1_rvs_complex [cytoplasm] | several | - | - | -
ACACT9p_no_2_fwd_complex_formation | PAS_chr2-1_0776_folding [peroxisome] -> ACACT9p_no_2_fwd_complex [cytoplasm] | several | - | - | -
ACOAO9p_no_1_fwd_complex_formation | PAS_chr1-4_0538_folding [peroxisome] -> ACOAO9p_no_1_fwd_complex [cytoplasm] | several | - | - | -
FA182COAabcp_no_2_fwd_complex_formation | PAS_chr2-2_0272_folding [peroxisome] -> FA182COAabcp_no_2_fwd_complex [cytoplasm] | several | - | - | -
CDPDGPm_PP_no_1_fwd_complex_formation | PAS_chr1-3_0238_folding [mitochondrion] -> CDPDGPm_PP_no_1_fwd_complex [cytoplasm] | several | - | - | -
CDPDGPm_PP_no_1_rvs_complex_formation | PAS_chr1-3_0238_folding [mitochondrion] -> CDPDGPm_PP_no_1_rvs_complex [cytoplasm] | several | - | - | -
ABUTDm_no_1_fwd_complex_formation | PAS_chr2-1_0506_folding [nucleus] -> ABUTDm_no_1_fwd_complex [cytoplasm] | several | - | - | -
ACACT1_no_1_fwd_complex_formation | PAS_chr1-4_0304_folding [peroxisome] -> ACACT1_no_1_fwd_complex [cytoplasm] | several | - | - | -
ACACT4p_no_2_fwd_complex_formation | PAS_chr2-1_0776_folding [peroxisome] -> ACACT4p_no_2_fwd_complex [cytoplasm] | several | - | - | -
ACACT5p_no_2_fwd_complex_formation | PAS_chr2-1_0776_folding [peroxisome] -> ACACT5p_no_2_fwd_complex [cytoplasm] | several | - | - | -
ACACT6p_no_2_fwd_complex_formation | PAS_chr2-1_0776_folding [peroxisome] -> ACACT6p_no_2_fwd_complex [cytoplasm] | several | - | - | -
ACACT7p_no_2_fwd_complex_formation | PAS_chr2-1_0776_folding [peroxisome] -> ACACT7p_no_2_fwd_complex [cytoplasm] | several | - | - | -
ACACT8p_no_2_fwd_complex_formation | PAS_chr2-1_0776_folding [peroxisome] -> ACACT8p_no_2_fwd_complex [cytoplasm] | several | - | - | -
ACGKm_no_1_fwd_complex_formation | PAS_chr2-1_0168_folding [mitochondrion] -> ACGKm_no_1_fwd_complex [cytoplasm] | several | - | - | -
ACGSm_no_1_fwd_complex_formation | PAS_chr1-4_0215_folding [mitochondrion] -> ACGSm_no_1_fwd_complex [cytoplasm] | several | - | - | -
ACGSm_no_2_fwd_complex_formation | PAS_chr3_0176_folding [mitochondrion] -> ACGSm_no_2_fwd_complex [cytoplasm] | several | - | - | -
ACLSm_no_1_fwd_complex_formation | PAS_chr2-1_0864_folding [mitochondrion] + PAS_chr4_0228_folding [mitochondrion] -> ACLSm_no_1_fwd_complex [cytoplasm] | several | - | - | -
ACOAO4p_no_1_fwd_complex_formation | PAS_chr1-4_0538_folding [peroxisome] -> ACOAO4p_no_1_fwd_complex [cytoplasm] | several | - | - | -
ACOAO5p_no_1_fwd_complex_formation | PAS_chr1-4_0538_folding [peroxisome] -> ACOAO5p_no_1_fwd_complex [cytoplasm] | several | - | - | -
ACOAO6p_no_1_fwd_complex_formation | PAS_chr1-4_0538_folding [peroxisome] -> ACOAO6p_no_1_fwd_complex [cytoplasm] | several | - | - | -
ACOAO7p_no_1_fwd_complex_formation | PAS_chr1-4_0538_folding [peroxisome] -> ACOAO7p_no_1_fwd_complex [cytoplasm] | several | - | - | -
ACOAO8p_no_1_fwd_complex_formation | PAS_chr1-4_0538_folding [peroxisome] -> ACOAO8p_no_1_fwd_complex [cytoplasm] | several | - | - | -
ACOATAm_no_1_fwd_complex_formation | PAS_chr3_0631_folding [mitochondrion] -> ACOATAm_no_1_fwd_complex [cytoplasm] | several | - | - | -
ACOATAm_no_1_rvs_complex_formation | PAS_chr3_0631_folding [mitochondrion] -> ACOATAm_no_1_rvs_complex [cytoplasm] | several | - | - | -
ACOATAm_no_2_fwd_complex_formation | PAS_chr3_1119_folding [mitochondrion] -> ACOATAm_no_2_fwd_complex [cytoplasm] | several | - | - | -
ACOATAm_no_2_rvs_complex_formation | PAS_chr3_1119_folding [mitochondrion] -> ACOATAm_no_2_rvs_complex [cytoplasm] | several | - | - | -
ACOATAm_no_3_fwd_complex_formation | PAS_chr2-1_0856_folding [mitochondrion] -> ACOATAm_no_3_fwd_complex [cytoplasm] | several | - | - | -
ACOATAm_no_3_rvs_complex_formation | PAS_chr2-1_0856_folding [mitochondrion] -> ACOATAm_no_3_rvs_complex [cytoplasm] | several | - | - | -
ACOATAm_no_5_fwd_complex_formation | PAS_chr4_0311_folding [mitochondrion] -> ACOATAm_no_5_fwd_complex [cytoplasm] | several | - | - | -
ACOATAm_no_5_rvs_complex_formation | PAS_chr4_0311_folding [mitochondrion] -> ACOATAm_no_5_rvs_complex [cytoplasm] | several | - | - | -
ACOATAm_no_6_fwd_complex_formation | PAS_chr4_0511_folding [mitochondrion] -> ACOATAm_no_6_fwd_complex [cytoplasm] | several | - | - | -
ACOATAm_no_6_rvs_complex_formation | PAS_chr4_0511_folding [mitochondrion] -> ACOATAm_no_6_rvs_complex [cytoplasm] | several | - | - | -
ACONT_no_1_fwd_complex_formation | PAS_chr1-3_0104_folding [mitochondrion] -> ACONT_no_1_fwd_complex [cytoplasm] | several | - | - | -
ACONT_no_1_rvs_complex_formation | PAS_chr1-3_0104_folding [mitochondrion] -> ACONT_no_1_rvs_complex [cytoplasm] | several | - | - | -
ACONTm_no_1_fwd_complex_formation | PAS_chr1-3_0104_folding [mitochondrion] -> ACONTm_no_1_fwd_complex [cytoplasm] | several | - | - | -
ACONTm_no_1_rvs_complex_formation | PAS_chr1-3_0104_folding [mitochondrion] -> ACONTm_no_1_rvs_complex [cytoplasm] | several | - | - | -
ACONTm_no_2_fwd_complex_formation | PAS_chr3_0659_folding [mitochondrion] -> ACONTm_no_2_fwd_complex [cytoplasm] | several | - | - | -
ACONTm_no_2_rvs_complex_formation | PAS_chr3_0659_folding [mitochondrion] -> ACONTm_no_2_rvs_complex [cytoplasm] | several | - | - | -
ACOTAim_no_1_fwd_complex_formation | PAS_chr4_0645_folding [mitochondrion] -> ACOTAim_no_1_fwd_complex [cytoplasm] | several | - | - | -
ADK1m_no_1_fwd_complex_formation | PAS_chr2-1_0111_folding [mitochondrion] -> ADK1m_no_1_fwd_complex [cytoplasm] | several | - | - | -
ADK1m_no_1_rvs_complex_formation | PAS_chr2-1_0111_folding [mitochondrion] -> ADK1m_no_1_rvs_complex [cytoplasm] | several | - | - | -
AGPRim_no_1_fwd_complex_formation | PAS_chr2-1_0168_folding [mitochondrion] -> AGPRim_no_1_fwd_complex [cytoplasm] | several | - | - | -
AKGDbm_no_1_fwd_complex_formation | PAS_chr2-1_0089_folding [mitochondrion] -> AKGDbm_no_1_fwd_complex [cytoplasm] | several | - | - | -
AKGDbm_no_3_fwd_complex_formation | PAS_chr1-3_0094_folding [mitochondrion] -> AKGDbm_no_3_fwd_complex [cytoplasm] | several | - | - | -
ALASm_no_1_fwd_complex_formation | PAS_chr2-1_0716_folding [mitochondrion] -> ALASm_no_1_fwd_complex [cytoplasm] | several | - | - | -
ALATA_L_no_1_fwd_complex_formation | PAS_chr3_0482_folding [mitochondrion] -> ALATA_L_no_1_fwd_complex [cytoplasm] | several | - | - | -
ALATA_L_no_1_rvs_complex_formation | PAS_chr3_0482_folding [mitochondrion] -> ALATA_L_no_1_rvs_complex [cytoplasm] | several | - | - | -
ALATRS_no_1_fwd_complex_formation | PAS_chr3_0462_folding [mitochondrion] -> ALATRS_no_1_fwd_complex [cytoplasm] | several | - | - | -
ALDD2xm_no_1_fwd_complex_formation | PAS_chr2-1_0506_folding [nucleus] -> ALDD2xm_no_1_fwd_complex [cytoplasm] | several | - | - | -
AP4AHr_no_1_fwd_complex_formation | PAS_chr2-1_0146_folding [peroxisome] -> AP4AHr_no_1_fwd_complex [cytoplasm] | several | - | - | -
AP4AHr_no_1_rvs_complex_formation | PAS_chr2-1_0146_folding [peroxisome] -> AP4AHr_no_1_rvs_complex [cytoplasm] | several | - | - | -
ASNTRSm_no_1_fwd_complex_formation | PAS_chr1-1_0392_folding [mitochondrion] -> ASNTRSm_no_1_fwd_complex [cytoplasm] | several | - | - | -
ASPTAm_no_1_fwd_complex_formation | PAS_chr1-1_0200_folding [mitochondrion] -> ASPTAm_no_1_fwd_complex [cytoplasm] | several | - | - | -
ASPTAm_no_1_rvs_complex_formation | PAS_chr1-1_0200_folding [mitochondrion] -> ASPTAm_no_1_rvs_complex [cytoplasm] | several | - | - | -
ASPTRSm_no_1_fwd_complex_formation | PAS_chr4_0101_folding [mitochondrion] -> ASPTRSm_no_1_fwd_complex [cytoplasm] | several | - | - | -
ATP2tp_H_no_2_fwd_complex_formation | PAS_chr4_0122_folding [mitochondrion] -> ATP2tp_H_no_2_fwd_complex [cytoplasm] | several | - | - | -
ATPtp_H_no_2_fwd_complex_formation | PAS_chr4_0122_folding [mitochondrion] -> ATPtp_H_no_2_fwd_complex [cytoplasm] | several | - | - | -
BTSr_no_1_fwd_complex_formation | PAS_chr1-3_0052_folding [mitochondrion] -> BTSr_no_1_fwd_complex [cytoplasm] | several | - | - | -
BTSr_no_1_rvs_complex_formation | PAS_chr1-3_0052_folding [mitochondrion] -> BTSr_no_1_rvs_complex [cytoplasm] | several | - | - | -
C22STDS_no_2_fwd_complex_formation | PAS_chr3_0507_folding [endoplasmic reticulum] -> C22STDS_no_2_fwd_complex [cytoplasm] | several | - | - | -
C4STMO1_no_1_fwd_complex_formation | PAS_chr3_0053_folding [endoplasmic reticulum] -> C4STMO1_no_1_fwd_complex [cytoplasm] | several | - | - | -
CATp_no_1_fwd_complex_formation | PAS_chr2-2_0131_folding [peroxisome] -> CATp_no_1_fwd_complex [cytoplasm] | several | - | - | -
CBPS_no_1_fwd_complex_formation | PAS_chr4_0138_folding [mitochondrion] + PAS_chr3_0799_folding [mitochondrion] -> CBPS_no_1_fwd_complex [cytoplasm] | several | - | - | -
CHLPCTD_no_1_fwd_complex_formation | PAS_chr2-2_0401_folding [nucleus] -> CHLPCTD_no_1_fwd_complex [cytoplasm] | several | - | - | -
CITtam_no_2_fwd_complex_formation | PAS_chr1-4_0420_folding [mitochondrion] -> CITtam_no_2_fwd_complex [cytoplasm] | several | - | - | -
CITtam_no_2_rvs_complex_formation | PAS_chr1-4_0420_folding [mitochondrion] -> CITtam_no_2_rvs_complex [cytoplasm] | several | - | - | -
CLPNSm_PP_no_1_fwd_complex_formation | PAS_chr3_0570_folding [mitochondrion] -> CLPNSm_PP_no_1_fwd_complex [cytoplasm] | several | - | - | -
CSm_no_1_fwd_complex_formation | PAS_chr1-1_0475_folding [mitochondrion] -> CSm_no_1_fwd_complex [cytoplasm] | several | - | - | -
CSNATm_no_1_fwd_complex_formation | PAS_chr3_0069_folding [mitochondrion] -> CSNATm_no_1_fwd_complex [cytoplasm] | several | - | - | -
CSNATm_no_1_rvs_complex_formation | PAS_chr3_0069_folding [mitochondrion] -> CSNATm_no_1_rvs_complex [cytoplasm] | several | - | - | -
CSNATp_no_1_fwd_complex_formation | PAS_chr3_0069_folding [mitochondrion] -> CSNATp_no_1_fwd_complex [cytoplasm] | several | - | - | -
CSNATp_no_1_rvs_complex_formation | PAS_chr3_0069_folding [mitochondrion] -> CSNATp_no_1_rvs_complex [cytoplasm] | several | - | - | -
CSp_no_1_fwd_complex_formation | PAS_chr1-1_0475_folding [mitochondrion] -> CSp_no_1_fwd_complex [cytoplasm] | several | - | - | -
CYSTRS_no_1_fwd_complex_formation | PAS_chr1-4_0514_folding [mitochondrion] -> CYSTRS_no_1_fwd_complex [cytoplasm] | several | - | - | -
DHAD1m_no_1_fwd_complex_formation | PAS_chr1-4_0458_folding [mitochondrion] -> DHAD1m_no_1_fwd_complex [cytoplasm] | several | - | - | -
DHAD2m_no_1_fwd_complex_formation | PAS_chr1-4_0458_folding [mitochondrion] -> DHAD2m_no_1_fwd_complex [cytoplasm] | several | - | - | -
D_LACDm_no_2_fwd_complex_formation | PAS_chr3_1021_folding [mitochondrion] -> D_LACDm_no_2_fwd_complex [cytoplasm] | several | - | - | -
D_LACDm_no_3_fwd_complex_formation | PAS_chr4_0018_folding [mitochondrion] -> D_LACDm_no_3_fwd_complex [cytoplasm] | several | - | - | -
DOLPMTcer_no_1_fwd_complex_formation | PAS_chr1-1_0459_folding [endoplasmic reticulum] -> DOLPMTcer_no_1_fwd_complex [cytoplasm] | several | - | - | -
DPCOAK_no_1_fwd_complex_formation | PAS_chr4_0477_folding [mitochondrion] -> DPCOAK_no_1_fwd_complex [cytoplasm] | several | - | - | -
ECOAH11p_no_1_fwd_complex_formation | PAS_chr2-1_0776_folding [peroxisome] -> ECOAH11p_no_1_fwd_complex [cytoplasm] | several | - | - | -
ECOAH11p_no_1_rvs_complex_formation | PAS_chr2-1_0776_folding [peroxisome] -> ECOAH11p_no_1_rvs_complex [cytoplasm] | several | - | - | -
ECOAH4p_no_1_fwd_complex_formation | PAS_chr2-1_0776_folding [peroxisome] -> ECOAH4p_no_1_fwd_complex [cytoplasm] | several | - | - | -
ECOAH4p_no_1_rvs_complex_formation | PAS_chr2-1_0776_folding [peroxisome] -> ECOAH4p_no_1_rvs_complex [cytoplasm] | several | - | - | -
ECOAH5p_no_1_fwd_complex_formation | PAS_chr2-1_0776_folding [peroxisome] -> ECOAH5p_no_1_fwd_complex [cytoplasm] | several | - | - | -
ECOAH5p_no_1_rvs_complex_formation | PAS_chr2-1_0776_folding [peroxisome] -> ECOAH5p_no_1_rvs_complex [cytoplasm] | several | - | - | -
ECOAH6p_no_1_fwd_complex_formation | PAS_chr2-1_0776_folding [peroxisome] -> ECOAH6p_no_1_fwd_complex [cytoplasm] | several | - | - | -
ECOAH6p_no_1_rvs_complex_formation | PAS_chr2-1_0776_folding [peroxisome] -> ECOAH6p_no_1_rvs_complex [cytoplasm] | several | - | - | -
ECOAH7p_no_1_fwd_complex_formation | PAS_chr2-1_0776_folding [peroxisome] -> ECOAH7p_no_1_fwd_complex [cytoplasm] | several | - | - | -
ECOAH7p_no_1_rvs_complex_formation | PAS_chr2-1_0776_folding [peroxisome] -> ECOAH7p_no_1_rvs_complex [cytoplasm] | several | - | - | -
ECOAH8p_no_1_fwd_complex_formation | PAS_chr2-1_0776_folding [peroxisome] -> ECOAH8p_no_1_fwd_complex [cytoplasm] | several | - | - | -
ECOAH8p_no_1_rvs_complex_formation | PAS_chr2-1_0776_folding [peroxisome] -> ECOAH8p_no_1_rvs_complex [cytoplasm] | several | - | - | -
EHGLAT_no_1_fwd_complex_formation | PAS_chr4_0645_folding [mitochondrion] -> EHGLAT_no_1_fwd_complex [cytoplasm] | several | - | - | -
FA140COAabcp_no_2_fwd_complex_formation | PAS_chr2-2_0272_folding [peroxisome] -> FA140COAabcp_no_2_fwd_complex [cytoplasm] | several | - | - | -
FA160COAabcp_no_2_fwd_complex_formation | PAS_chr2-2_0272_folding [peroxisome] -> FA160COAabcp_no_2_fwd_complex [cytoplasm] | several | - | - | -
FA180COAabcp_no_2_fwd_complex_formation | PAS_chr2-2_0272_folding [peroxisome] -> FA180COAabcp_no_2_fwd_complex [cytoplasm] | several | - | - | -
FA181COAabcp_no_2_fwd_complex_formation | PAS_chr2-2_0272_folding [peroxisome] -> FA181COAabcp_no_2_fwd_complex [cytoplasm] | several | - | - | -
FACOAL160_no_3_fwd_complex_formation | PAS_chr1-4_0080_folding [endoplasmic reticulum] -> FACOAL160_no_3_fwd_complex [cytoplasm] | several | - | - | -
FACOAL181_no_3_fwd_complex_formation | PAS_chr1-4_0080_folding [endoplasmic reticulum] -> FACOAL181_no_3_fwd_complex [cytoplasm] | several | - | - | -
FACOAL182_no_3_fwd_complex_formation | PAS_chr1-4_0080_folding [endoplasmic reticulum] -> FACOAL182_no_3_fwd_complex [cytoplasm] | several | - | - | -
FADFMNtm_no_1_fwd_complex_formation | PAS_chr3_0429_folding [mitochondrion] -> FADFMNtm_no_1_fwd_complex [cytoplasm] | several | - | - | -
FBA_no_2_fwd_complex_formation | PAS_chr1-1_0319_folding [peroxisome] -> FBA_no_2_fwd_complex [cytoplasm] | several | - | - | -
FBA_no_2_rvs_complex_formation | PAS_chr1-1_0319_folding [peroxisome] -> FBA_no_2_rvs_complex [cytoplasm] | several | - | - | -
FBP_no_1_fwd_complex_formation | PAS_chr3_0868_folding [peroxisome] -> FBP_no_1_fwd_complex [cytoplasm] | several | - | - | -
FCLTm_no_1_fwd_complex_formation | PAS_chr3_0264_folding [mitochondrion] -> FCLTm_no_1_fwd_complex [cytoplasm] | several | - | - | -
FKYNH_no_1_fwd_complex_formation | PAS_chr3_1132_folding [mitochondrion] -> FKYNH_no_1_fwd_complex [cytoplasm] | several | - | - | -
FMETTRSm_no_1_fwd_complex_formation | PAS_chr1-1_0212_folding [mitochondrion] -> FMETTRSm_no_1_fwd_complex [cytoplasm] | several | - | - | -
FTHFLi_no_1_fwd_complex_formation | PAS_chr1-4_0632_folding [mitochondrion] -> FTHFLi_no_1_fwd_complex [cytoplasm] | several | - | - | -
FUM_no_1_fwd_complex_formation | PAS_chr3_0647_folding [mitochondrion] -> FUM_no_1_fwd_complex [cytoplasm] | several | - | - | -
FUM_no_1_rvs_complex_formation | PAS_chr3_0647_folding [mitochondrion] -> FUM_no_1_rvs_complex [cytoplasm] | several | - | - | -
FUMm_no_1_fwd_complex_formation | PAS_chr3_0647_folding [mitochondrion] -> FUMm_no_1_fwd_complex [cytoplasm] | several | - | - | -
FUMm_no_1_rvs_complex_formation | PAS_chr3_0647_folding [mitochondrion] -> FUMm_no_1_rvs_complex [cytoplasm] | several | - | - | -
G3PD1ir_no_1_fwd_complex_formation | PAS_chr2-2_0111_folding [mitochondrion] -> G3PD1ir_no_1_fwd_complex [cytoplasm] | several | - | - | -
G3PD1irm_no_1_fwd_complex_formation | PAS_chr2-2_0111_folding [mitochondrion] -> G3PD1irm_no_1_fwd_complex [cytoplasm] | several | - | - | -
GCCam_no_1_fwd_complex_formation | PAS_FragB_0053_folding [mitochondrion] -> GCCam_no_1_fwd_complex [cytoplasm] | several | - | - | -
GCCam_no_1_rvs_complex_formation | PAS_FragB_0053_folding [mitochondrion] -> GCCam_no_1_rvs_complex [cytoplasm] | several | - | - | -
GCCam_no_3_fwd_complex_formation | PAS_chr2-2_0492_folding [mitochondrion] -> GCCam_no_3_fwd_complex [cytoplasm] | several | - | - | -
GCCam_no_3_rvs_complex_formation | PAS_chr2-2_0492_folding [mitochondrion] -> GCCam_no_3_rvs_complex [cytoplasm] | several | - | - | -
GCCam_no_4_fwd_complex_formation | PAS_FragB_0009_folding [mitochondrion] -> GCCam_no_4_fwd_complex [cytoplasm] | several | - | - | -
GCCam_no_4_rvs_complex_formation | PAS_FragB_0009_folding [mitochondrion] -> GCCam_no_4_rvs_complex [cytoplasm] | several | - | - | -
GCCbim_no_1_fwd_complex_formation | PAS_FragB_0053_folding [mitochondrion] -> GCCbim_no_1_fwd_complex [cytoplasm] | several | - | - | -
GCCbim_no_3_fwd_complex_formation | PAS_chr2-2_0492_folding [mitochondrion] -> GCCbim_no_3_fwd_complex [cytoplasm] | several | - | - | -
GCCbim_no_4_fwd_complex_formation | PAS_FragB_0009_folding [mitochondrion] -> GCCbim_no_4_fwd_complex [cytoplasm] | several | - | - | -
GCCcm_no_1_fwd_complex_formation | PAS_FragB_0053_folding [mitochondrion] -> GCCcm_no_1_fwd_complex [cytoplasm] | several | - | - | -
GCCcm_no_1_rvs_complex_formation | PAS_FragB_0053_folding [mitochondrion] -> GCCcm_no_1_rvs_complex [cytoplasm] | several | - | - | -
GCCcm_no_3_fwd_complex_formation | PAS_chr2-2_0492_folding [mitochondrion] -> GCCcm_no_3_fwd_complex [cytoplasm] | several | - | - | -
GCCcm_no_3_rvs_complex_formation | PAS_chr2-2_0492_folding [mitochondrion] -> GCCcm_no_3_rvs_complex [cytoplasm] | several | - | - | -
GCCcm_no_4_fwd_complex_formation | PAS_FragB_0009_folding [mitochondrion] -> GCCcm_no_4_fwd_complex [cytoplasm] | several | - | - | -
GCCcm_no_4_rvs_complex_formation | PAS_FragB_0009_folding [mitochondrion] -> GCCcm_no_4_rvs_complex [cytoplasm] | several | - | - | -
GHMT2rm_no_1_fwd_complex_formation | PAS_chr4_0587_folding [mitochondrion] -> GHMT2rm_no_1_fwd_complex [cytoplasm] | several | - | - | -
GHMT2rm_no_1_rvs_complex_formation | PAS_chr4_0587_folding [mitochondrion] -> GHMT2rm_no_1_rvs_complex [cytoplasm] | several | - | - | -
GLCGSD_no_1_fwd_complex_formation | PAS_chr4_0579_folding [endoplasmic reticulum] -> GLCGSD_no_1_fwd_complex [cytoplasm] | several | - | - | -
GLUTRSm_no_1_fwd_complex_formation | PAS_chr1-1_0241_folding [mitochondrion] -> GLUTRSm_no_1_fwd_complex [cytoplasm] | several | - | - | -
GLYCt_no_2_fwd_complex_formation | PAS_chr4_0269_folding [nucleus] -> GLYCt_no_2_fwd_complex [cytoplasm] | several | - | - | -
GLYCt_no_2_rvs_complex_formation | PAS_chr4_0269_folding [nucleus] -> GLYCt_no_2_rvs_complex [cytoplasm] | several | - | - | -
GPDDA1_no_2_fwd_complex_formation | PAS_chr3_0305_folding [endoplasmic reticulum] -> GPDDA1_no_2_fwd_complex [cytoplasm] | several | - | - | -
GTHO_no_2_fwd_complex_formation | PAS_chr4_0840_folding [endoplasmic reticulum] -> GTHO_no_2_fwd_complex [cytoplasm] | several | - | - | -
GTHOm_no_1_fwd_complex_formation | PAS_chr1-4_0207_folding [mitochondrion] -> GTHOm_no_1_fwd_complex [cytoplasm] | several | - | - | -
GTHPm_no_1_fwd_complex_formation | PAS_chr1-4_0207_folding [mitochondrion] -> GTHPm_no_1_fwd_complex [cytoplasm] | several | - | - | -
HACD10p_no_3_fwd_complex_formation | PAS_chr2-1_0776_folding [peroxisome] -> HACD10p_no_3_fwd_complex [cytoplasm] | several | - | - | -
HACD10p_no_3_rvs_complex_formation | PAS_chr2-1_0776_folding [peroxisome] -> HACD10p_no_3_rvs_complex [cytoplasm] | several | - | - | -
HACD4p_no_3_fwd_complex_formation | PAS_chr2-1_0776_folding [peroxisome] -> HACD4p_no_3_fwd_complex [cytoplasm] | several | - | - | -
HACD4p_no_3_rvs_complex_formation | PAS_chr2-1_0776_folding [peroxisome] -> HACD4p_no_3_rvs_complex [cytoplasm] | several | - | - | -
HACD5p_no_3_fwd_complex_formation | PAS_chr2-1_0776_folding [peroxisome] -> HACD5p_no_3_fwd_complex [cytoplasm] | several | - | - | -
HACD5p_no_3_rvs_complex_formation | PAS_chr2-1_0776_folding [peroxisome] -> HACD5p_no_3_rvs_complex [cytoplasm] | several | - | - | -
HACD6p_no_3_fwd_complex_formation | PAS_chr2-1_0776_folding [peroxisome] -> HACD6p_no_3_fwd_complex [cytoplasm] | several | - | - | -
HACD6p_no_3_rvs_complex_formation | PAS_chr2-1_0776_folding [peroxisome] -> HACD6p_no_3_rvs_complex [cytoplasm] | several | - | - | -
HACD7p_no_3_fwd_complex_formation | PAS_chr2-1_0776_folding [peroxisome] -> HACD7p_no_3_fwd_complex [cytoplasm] | several | - | - | -
HACD7p_no_3_rvs_complex_formation | PAS_chr2-1_0776_folding [peroxisome] -> HACD7p_no_3_rvs_complex [cytoplasm] | several | - | - | -
HACD8p_no_3_fwd_complex_formation | PAS_chr2-1_0776_folding [peroxisome] -> HACD8p_no_3_fwd_complex [cytoplasm] | several | - | - | -
HACD8p_no_3_rvs_complex_formation | PAS_chr2-1_0776_folding [peroxisome] -> HACD8p_no_3_rvs_complex [cytoplasm] | several | - | - | -
HACNHm_no_1_fwd_complex_formation | PAS_chr4_0795_folding [mitochondrion] -> HACNHm_no_1_fwd_complex [cytoplasm] | several | - | - | -
HACNHm_no_1_rvs_complex_formation | PAS_chr4_0795_folding [mitochondrion] -> HACNHm_no_1_rvs_complex [cytoplasm] | several | - | - | -
HCITSm_no_1_fwd_complex_formation | PAS_chr1-4_0421_folding [nucleus] -> HCITSm_no_1_fwd_complex [cytoplasm] | several | - | - | -
HISTRS_no_1_fwd_complex_formation | PAS_chr1-3_0244_folding [mitochondrion] -> HISTRS_no_1_fwd_complex [cytoplasm] | several | - | - | -
HISTRSm_no_1_fwd_complex_formation | PAS_chr1-3_0244_folding [mitochondrion] -> HISTRSm_no_1_fwd_complex [cytoplasm] | several | - | - | -
ICDHy_no_1_fwd_complex_formation | PAS_chr2-1_0580_folding [endoplasmic reticulum] -> ICDHy_no_1_fwd_complex [cytoplasm] | several | - | - | -
ILETA_no_1_fwd_complex_formation | PAS_chr4_0248_folding [mitochondrion] -> ILETA_no_1_fwd_complex [cytoplasm] | several | - | - | -
ILETA_no_1_rvs_complex_formation | PAS_chr4_0248_folding [mitochondrion] -> ILETA_no_1_rvs_complex [cytoplasm] | several | - | - | -
ILETRSm_no_1_fwd_complex_formation | PAS_chr2-1_0123_folding [mitochondrion] -> ILETRSm_no_1_fwd_complex [cytoplasm] | several | - | - | -
KARA1im_no_1_fwd_complex_formation | PAS_chr1-1_0432_folding [mitochondrion] -> KARA1im_no_1_fwd_complex [cytoplasm] | several | - | - | -
LEUTA_no_1_fwd_complex_formation | PAS_chr4_0248_folding [mitochondrion] -> LEUTA_no_1_fwd_complex [cytoplasm] | several | - | - | -
LEUTA_no_1_rvs_complex_formation | PAS_chr4_0248_folding [mitochondrion] -> LEUTA_no_1_rvs_complex [cytoplasm] | several | - | - | -
LNS14DM_no_1_fwd_complex_formation | PAS_chr3_0957_folding [endoplasmic reticulum] -> LNS14DM_no_1_fwd_complex [cytoplasm] | several | - | - | -
LYSTRSm_no_1_fwd_complex_formation | PAS_chr1-1_0047_folding [mitochondrion] -> LYSTRSm_no_1_fwd_complex [cytoplasm] | several | - | - | -
MALS_no_2_fwd_complex_formation | PAS_chr1-4_0459_folding [peroxisome] -> MALS_no_2_fwd_complex [cytoplasm] | several | - | - | -
MCITDm_no_1_fwd_complex_formation | PAS_chr4_0795_folding [mitochondrion] -> MCITDm_no_1_fwd_complex [cytoplasm] | several | - | - | -
MCITDm_no_1_rvs_complex_formation | PAS_chr4_0795_folding [mitochondrion] -> MCITDm_no_1_rvs_complex [cytoplasm] | several | - | - | -
MCOATAm_no_1_fwd_complex_formation | PAS_chr3_0631_folding [mitochondrion] -> MCOATAm_no_1_fwd_complex [cytoplasm] | several | - | - | -
MCOATAm_no_1_rvs_complex_formation | PAS_chr3_0631_folding [mitochondrion] -> MCOATAm_no_1_rvs_complex [cytoplasm] | several | - | - | -
MCOATAm_no_2_fwd_complex_formation | PAS_chr3_1119_folding [mitochondrion] -> MCOATAm_no_2_fwd_complex [cytoplasm] | several | - | - | -
MCOATAm_no_2_rvs_complex_formation | PAS_chr3_1119_folding [mitochondrion] -> MCOATAm_no_2_rvs_complex [cytoplasm] | several | - | - | -
MCOATAm_no_3_fwd_complex_formation | PAS_chr2-1_0856_folding [mitochondrion] -> MCOATAm_no_3_fwd_complex [cytoplasm] | several | - | - | -
MCOATAm_no_3_rvs_complex_formation | PAS_chr2-1_0856_folding [mitochondrion] -> MCOATAm_no_3_rvs_complex [cytoplasm] | several | - | - | -
MCOATAm_no_5_fwd_complex_formation | PAS_chr4_0311_folding [mitochondrion] -> MCOATAm_no_5_fwd_complex [cytoplasm] | several | - | - | -
MCOATAm_no_5_rvs_complex_formation | PAS_chr4_0311_folding [mitochondrion] -> MCOATAm_no_5_rvs_complex [cytoplasm] | several | - | - | -
MCOATAm_no_6_fwd_complex_formation | PAS_chr4_0511_folding [mitochondrion] -> MCOATAm_no_6_fwd_complex [cytoplasm] | several | - | - | -
MCOATAm_no_6_rvs_complex_formation | PAS_chr4_0511_folding [mitochondrion] -> MCOATAm_no_6_rvs_complex [cytoplasm] | several | - | - | -
MDHm_no_1_fwd_complex_formation | PAS_chr2-1_0238_folding [mitochondrion] -> MDHm_no_1_fwd_complex [cytoplasm] | several | - | - | -
MDHm_no_1_rvs_complex_formation | PAS_chr2-1_0238_folding [mitochondrion] -> MDHm_no_1_rvs_complex [cytoplasm] | several | - | - | -
ME1m_no_1_fwd_complex_formation | PAS_chr3_0181_folding [mitochondrion] -> ME1m_no_1_fwd_complex [cytoplasm] | several | - | - | -
METTRSm_no_1_fwd_complex_formation | PAS_chr2-1_0396_folding [mitochondrion] -> METTRSm_no_1_fwd_complex [cytoplasm] | several | - | - | -
MOHMT_no_1_fwd_complex_formation | PAS_chr3_1012_folding [mitochondrion] -> MOHMT_no_1_fwd_complex [cytoplasm] | several | - | - | -
MTHFD_no_1_fwd_complex_formation | PAS_chr1-3_0220_folding [mitochondrion] -> MTHFD_no_1_fwd_complex [cytoplasm] | several | - | - | -
MTHFD_no_1_rvs_complex_formation | PAS_chr1-3_0220_folding [mitochondrion] -> MTHFD_no_1_rvs_complex [cytoplasm] | several | - | - | -
MTHFD2i_no_1_fwd_complex_formation | PAS_chr1-3_0220_folding [mitochondrion] -> MTHFD2i_no_1_fwd_complex [cytoplasm] | several | - | - | -
MTHFDm_no_1_fwd_complex_formation | PAS_chr1-4_0632_folding [mitochondrion] -> MTHFDm_no_1_fwd_complex [cytoplasm] | several | - | - | -
MTHFDm_no_1_rvs_complex_formation | PAS_chr1-4_0632_folding [mitochondrion] -> MTHFDm_no_1_rvs_complex [cytoplasm] | several | - | - | -
NADK_no_2_fwd_complex_formation | PAS_chr1-4_0124_folding [mitochondrion] -> NADK_no_2_fwd_complex [cytoplasm] | several | - | - | -
NADKm_no_1_fwd_complex_formation | PAS_chr1-4_0124_folding [mitochondrion] -> NADKm_no_1_fwd_complex [cytoplasm] | several | - | - | -
OCBTi_no_1_fwd_complex_formation | PAS_chr3_0623_folding [mitochondrion] -> OCBTi_no_1_fwd_complex [cytoplasm] | several | - | - | -
OMCDC_no_1_fwd_complex_formation | PAS_chr4_0248_folding [mitochondrion] -> OMCDC_no_1_fwd_complex [cytoplasm] | several | - | - | -
ORNt3m_no_1_fwd_complex_formation | PAS_chr2-1_0530_folding [mitochondrion] -> ORNt3m_no_1_fwd_complex [cytoplasm] | several | - | - | -
ORNt3m_no_2_fwd_complex_formation | PAS_chr3_0100_folding [mitochondrion] -> ORNt3m_no_2_fwd_complex [cytoplasm] | several | - | - | -
ORNTACim_no_1_fwd_complex_formation | PAS_chr3_0176_folding [mitochondrion] -> ORNTACim_no_1_fwd_complex [cytoplasm] | several | - | - | -
PDHcm_no_1_fwd_complex_formation | PAS_chr2-1_0089_folding [mitochondrion] -> PDHcm_no_1_fwd_complex [cytoplasm] | several | - | - | -
PDHcm_no_3_fwd_complex_formation | PAS_chr1-3_0094_folding [mitochondrion] -> PDHcm_no_3_fwd_complex [cytoplasm] | several | - | - | -
PHCDm_no_1_fwd_complex_formation | PAS_chr2-2_0496_folding [mitochondrion] -> PHCDm_no_1_fwd_complex [cytoplasm] | several | - | - | -
PHETRSm_no_1_fwd_complex_formation | PAS_chr1-4_0558_folding [mitochondrion] -> PHETRSm_no_1_fwd_complex [cytoplasm] | several | - | - | -
PI45BP5P_no_1_fwd_complex_formation | PAS_chr1-3_0235_folding [endoplasmic reticulum] -> PI45BP5P_no_1_fwd_complex [cytoplasm] | several | - | - | -
PIt2r_no_1_fwd_complex_formation | PAS_chr3_0495_folding [vacuolar membrane] -> PIt2r_no_1_fwd_complex [cytoplasm] | several | - | - | -
PIt2r_no_1_rvs_complex_formation | PAS_chr3_0495_folding [vacuolar membrane] -> PIt2r_no_1_rvs_complex [cytoplasm] | several | - | - | -
PIt2r_no_2_fwd_complex_formation | PAS_chr4_0337_folding [vacuolar membrane] -> PIt2r_no_2_fwd_complex [cytoplasm] | several | - | - | -
PIt2r_no_2_rvs_complex_formation | PAS_chr4_0337_folding [vacuolar membrane] -> PIt2r_no_2_rvs_complex [cytoplasm] | several | - | - | -
PPA_no_2_fwd_complex_formation | PAS_chr1-3_0070_folding [mitochondrion] -> PPA_no_2_fwd_complex [cytoplasm] | several | - | - | -
PPAm_no_1_fwd_complex_formation | PAS_chr1-3_0070_folding [mitochondrion] -> PPAm_no_1_fwd_complex [cytoplasm] | several | - | - | -
PRO1xm_no_1_fwd_complex_formation | PAS_chr1-3_0269_folding [mitochondrion] -> PRO1xm_no_1_fwd_complex [cytoplasm] | several | - | - | -
PROTRS_no_1_fwd_complex_formation | PAS_chr2-2_0209_folding [mitochondrion] -> PROTRS_no_1_fwd_complex [cytoplasm] | several | - | - | -
RPI_no_2_fwd_complex_formation | PAS_chr4_0213_folding [mitochondrion] -> RPI_no_2_fwd_complex [cytoplasm] | several | - | - | -
RPI_no_2_rvs_complex_formation | PAS_chr4_0213_folding [mitochondrion] -> RPI_no_2_rvs_complex [cytoplasm] | several | - | - | -
SAM24MT_no_1_fwd_complex_formation | PAS_chr3_0371_folding [endoplasmic reticulum] -> SAM24MT_no_1_fwd_complex [cytoplasm] | several | - | - | -
SERD_L_no_1_fwd_complex_formation | PAS_chr1-4_0243_folding [mitochondrion] -> SERD_L_no_1_fwd_complex [cytoplasm] | several | - | - | -
SERTRS_no_1_fwd_complex_formation | PAS_chr1-4_0104_folding [mitochondrion] -> SERTRS_no_1_fwd_complex [cytoplasm] | several | - | - | -
SO4ti_no_1_fwd_complex_formation | PAS_chr1-1_0266_folding [vacuolar membrane] -> SO4ti_no_1_fwd_complex [cytoplasm] | several | - | - | -
SQLS_no_1_fwd_complex_formation | PAS_chr3_0317_folding [endoplasmic reticulum] -> SQLS_no_1_fwd_complex [cytoplasm] | several | - | - | -
SSALy_no_1_fwd_complex_formation | PAS_chr1-3_0024_folding [mitochondrion] -> SSALy_no_1_fwd_complex [cytoplasm] | several | - | - | -
SUCD1m_no_1_fwd_complex_formation | PAS_chr3_0225_folding [peroxisome] -> SUCD1m_no_1_fwd_complex [cytoplasm] | several | - | - | -
SUCD1m_no_1_rvs_complex_formation | PAS_chr3_0225_folding [peroxisome] -> SUCD1m_no_1_rvs_complex [cytoplasm] | several | - | - | -
SUCD3_u6m_no_1_fwd_complex_formation | PAS_chr2-2_0283_folding [mitochondrion] + PAS_chr3_1111_folding [mitochondrion] + PAS_chr1-4_0487_folding [mitochondrion] + PAS_chr4_0733_folding [mitochondrion] + PAS_chr3_0424_folding [mitochondrion] -> SUCD3_u6m_no_1_fwd_complex [cytoplasm] | several | - | - | -
SUCFUMtm_no_2_fwd_complex_formation | PAS_chr4_0688_folding [mitochondrion] -> SUCFUMtm_no_2_fwd_complex [cytoplasm] | several | - | - | -
SUCFUMtm_no_3_fwd_complex_formation | PAS_chr2-1_0166_folding [mitochondrion] -> SUCFUMtm_no_3_fwd_complex [cytoplasm] | several | - | - | -
SUCOASm_no_1_fwd_complex_formation | PAS_chr2-2_0407_folding [mitochondrion] + PAS_chr3_0831_folding [mitochondrion] -> SUCOASm_no_1_fwd_complex [cytoplasm] | several | - | - | -
SUCOASm_no_1_rvs_complex_formation | PAS_chr2-2_0407_folding [mitochondrion] + PAS_chr3_0831_folding [mitochondrion] -> SUCOASm_no_1_rvs_complex [cytoplasm] | several | - | - | -
TALA_no_2_fwd_complex_formation | PAS_chr2-2_0338_folding [peroxisome] -> TALA_no_2_fwd_complex [cytoplasm] | several | - | - | -
TALA_no_2_rvs_complex_formation | PAS_chr2-2_0338_folding [peroxisome] -> TALA_no_2_rvs_complex [cytoplasm] | several | - | - | -
THFATm_no_1_fwd_complex_formation | PAS_FragB_0053_folding [mitochondrion] -> THFATm_no_1_fwd_complex [cytoplasm] | several | - | - | -
THFATm_no_2_fwd_complex_formation | PAS_chr2-2_0492_folding [mitochondrion] -> THFATm_no_2_fwd_complex [cytoplasm] | several | - | - | -
THFATm_no_3_fwd_complex_formation | PAS_FragB_0009_folding [mitochondrion] -> THFATm_no_3_fwd_complex [cytoplasm] | several | - | - | -
THFATm_no_4_fwd_complex_formation | PAS_chr1-4_0593_folding [mitochondrion] + PAS_chr2-2_0294_folding [mitochondrion] -> THFATm_no_4_fwd_complex [cytoplasm] | several | - | - | -
THRD_L_no_1_fwd_complex_formation | PAS_chr1-4_0243_folding [mitochondrion] -> THRD_L_no_1_fwd_complex [cytoplasm] | several | - | - | -
THRTRSm_no_1_fwd_complex_formation | PAS_chr2-1_0673_folding [mitochondrion] -> THRTRSm_no_1_fwd_complex [cytoplasm] | several | - | - | -
TRIGS_PP_no_1_fwd_complex_formation | PAS_chr2-1_0694_folding [nucleus] -> TRIGS_PP_no_1_fwd_complex [cytoplasm] | several | - | - | -
TRPTRSm_no_1_fwd_complex_formation | PAS_chr2-2_0245_folding [mitochondrion] -> TRPTRSm_no_1_fwd_complex [cytoplasm] | several | - | - | -
TYRTRSm_no_1_fwd_complex_formation | PAS_chr3_1110_folding [mitochondrion] -> TYRTRSm_no_1_fwd_complex [cytoplasm] | several | - | - | -
VALTA_no_1_fwd_complex_formation | PAS_chr4_0248_folding [mitochondrion] -> VALTA_no_1_fwd_complex [cytoplasm] | several | - | - | -
VALTA_no_1_rvs_complex_formation | PAS_chr4_0248_folding [mitochondrion] -> VALTA_no_1_rvs_complex [cytoplasm] | several | - | - | -
CCP2m_no_1_fwd_complex_formation | PAS_chr2-2_0127_folding [mitochondrion] -> CCP2m_no_1_fwd_complex [cytoplasm] | several | - | - | -
CCP2m_no_3_fwd_complex_formation | PAS_chr4_0018_folding [mitochondrion] -> CCP2m_no_3_fwd_complex [cytoplasm] | several | - | - | -
L_LACD2cm_no_1_fwd_complex_formation | PAS_chr4_0018_folding [mitochondrion] -> L_LACD2cm_no_1_fwd_complex [cytoplasm] | several | - | - | -
L_LACD2cm_no_2_fwd_complex_formation | PAS_chr4_0272_folding [mitochondrion] -> L_LACD2cm_no_2_fwd_complex [cytoplasm] | several | - | - | -
D_LACDcm_no_1_fwd_complex_formation | PAS_chr4_0272_folding [mitochondrion] -> D_LACDcm_no_1_fwd_complex [cytoplasm] | several | - | - | -
D_LACDcm_no_2_fwd_complex_formation | PAS_chr4_0018_folding [mitochondrion] -> D_LACDcm_no_2_fwd_complex [cytoplasm] | several | - | - | -
D_LACDcm_no_3_fwd_complex_formation | PAS_chr4_0018_folding [mitochondrion] -> D_LACDcm_no_3_fwd_complex [cytoplasm] | several | - | - | -
D_LACDcm_no_4_fwd_complex_formation | PAS_chr3_1021_folding [mitochondrion] -> D_LACDcm_no_4_fwd_complex [cytoplasm] | several | - | - | -
AGTi_no_1_fwd_complex_formation | PAS_chr4_0416_folding [mitochondrion] -> AGTi_no_1_fwd_complex [cytoplasm] | several | - | - | -
AOD_no_1_fwd_complex_formation | PAS_chr4_0821_folding [peroxisome] -> AOD_no_1_fwd_complex [cytoplasm] | several | - | - | -
AOD_no_2_fwd_complex_formation | PAS_chr4_0152_folding [peroxisome] -> AOD_no_2_fwd_complex [cytoplasm] | several | - | - | -
MCITSm_no_1_fwd_complex_formation | PAS_chr1-1_0475_folding [mitochondrion] -> MCITSm_no_1_fwd_complex [cytoplasm] | several | - | - | -
TAGL_PP_no_1_fwd_complex_formation | PAS_chr2-1_0694_folding [nucleus] -> TAGL_PP_no_1_fwd_complex [cytoplasm] | several | - | - | -
PSERDm_PP_no_1_fwd_complex_formation | PAS_chr1-4_0019_folding [mitochondrion] -> PSERDm_PP_no_1_fwd_complex [cytoplasm] | several | - | - | -
2HMHMBQMTm_no_1_fwd_complex_formation | PAS_chr3_0169_folding [mitochondrion] -> 2HMHMBQMTm_no_1_fwd_complex [cytoplasm] | several | - | - | -
3DH5HPBMTm_no_1_fwd_complex_formation | PAS_chr3_0169_folding [mitochondrion] -> 3DH5HPBMTm_no_1_fwd_complex [cytoplasm] | several | - | - | -